Thiamine metabolism in Mycoplasmoides pneumoniae M129
Subsystem of KBase model GCF_000027345.1, a genome-scale metabolic model of Mycoplasmoides pneumoniae M129. It holds 3 reactions.
The model file names no subsystems; reactions are grouped by the subsystem or pathway that their identifiers have in BiGG, VMH, KEGG or MetaCyc, so a group may be only a fragment of its pathway.

1. 1-Deoxy-D-xylulose-5-phosphate pyruvate-lyase (carboxylating), EC 2.2.1.7
   Pyruvate + H+ + Glyceraldehyde3-phosphate → CO2 + 1-deoxy-D-xylulose5-phosphate  (cytosol)
   KEGG R05636

2. 2-methyl-4-amino-5-hydroxymethylpyrimidine-diphosphate:4-methyl-5-(2-phosphoethyl)-thiazole 2-methyl-4-aminopyridine-5-methenyltransferase, EC 2.5.1.3
   4-Methyl-5--2-phosphoethyl-thiazole + 4-Amino-2-methyl-5-diphosphomethylpyrimidine → PPi + Thiamine phosphate  (cytosol)
   KEGG R03223

3. Thiamin diphosphate phosphohydrolase, EC 3.6.1.15
   Phosphate + 2 H+ + Thiamine phosphate → H2O + TPP  (cytosol)
   KEGG R00615